One subsystem of blankName (saracardoso/Metabolic_Models), a genome-scale metabolic model of Homo sapiens: 4034 reactions and 586 genes (part 20 of 21).

3792. Transport of 15(S)-HEPE, Diffusion
   15(S)-HEPE [extracellular] → 15(S)-HEPE [cytosol]
   Evidence: PMID 17494091, 17164132, 8593700

3793. Transport of 14, 15-DIHETE, Active Transport
   14,15-DiHETE [cytosol] + ATP [cytosol] + H2O [cytosol] → ADP [cytosol] + H+ [cytosol] + Pi [cytosol] + 14,15-DiHETE [extracellular]
   Evidence: PMID 24653705, 9831619, 5555776, 23104810

3794. Transport of 14, 15-DIHETE, Diffusion
   14,15-DiHETE [extracellular] → 14,15-DiHETE [cytosol]
   Evidence: PMID 17494091, 17164132, 8593700 Closed in the default model.

3795. Malonate Transport, Antiport with Chloride
   chloride [extracellular] + malonate [cytosol] → chloride [cytosol] + malonate [extracellular]
   Evidence: PMID 3627105 Closed in the default model.

3796. Secretion of P-Cresol Sulfate
   P-Cresol Sulfate [cytosol] → P-Cresol Sulfate [extracellular]
   Evidence: PMID 21343587

3797. Uptake of P-Cresol Sulfate
   P-Cresol Sulfate [extracellular] → P-Cresol Sulfate [cytosol]
   Evidence: PMID 21343587 Closed in the default model.

3798. 3-Hydroxycinnamic Acid Uptake
   3-Hydroxycinnamic Acid [extracellular] → 3-Hydroxycinnamic Acid [cytosol]
   Evidence: PMID 12904817 Closed in the default model.

3799. 3-Hydroxycinanmic Acid Secretion
   3-Hydroxycinnamic Acid [cytosol] → 3-Hydroxycinnamic Acid [extracellular]
   Evidence: PMID 12904817 Closed in the default model.

3800. 3-Hydroxyphenylpropionic Acid Uptake
   3-Hydroxyphenylpropionic Acid (3-Hppa) [extracellular] → 3-Hydroxyphenylpropionic Acid (3-Hppa) [cytosol]
   Evidence: PMID 12904817, 12663291 Closed in the default model.

3801. 3-Hydroxyphenylpropionic Acid Secretion
   3-Hydroxyphenylpropionic Acid (3-Hppa) [cytosol] → 3-Hydroxyphenylpropionic Acid (3-Hppa) [extracellular]
   Evidence: PMID 12904817, 12663291 Closed in the default model.

3802. Transport of L-Normetanephrine
   normetanephrine [extracellular] → normetanephrine [cytosol]
   Evidence: PMID 24870542 Closed in the default model.

3803. L-Normetanephrine Seceretion via Secretory Vesicle (ATP Driven)
   2 ATP [cytosol] + 2 H2O [cytosol] + 3 normetanephrine [cytosol] → 2 ADP [cytosol] + 2 H+ [cytosol] + 2 Pi [cytosol] + 3 normetanephrine [extracellular]
   Evidence: PMID 21749716

3804. N-Acetylneuraminate Proton Symport, EC 3.1.4.12
   H+ [extracellular] + N-acetylneuraminate [extracellular] → H+ [cytosol] + N-acetylneuraminate [cytosol]
   Evidence: PMID 21749716 Closed in the default model.

3805. N-Acetylneuraminate Export
   N-acetylneuraminate [cytosol] → N-acetylneuraminate [extracellular]
   Evidence: PMID 25901891

3806. Transport of 1-Phosphatidyl-1D-Myo-Inositol
   PI pool [cytosol] → PI pool [extracellular]
   Evidence: PMID 8145081 Closed in the default model.

3807. Transport of 1-Phosphatidyl-1D-Myo-Inositol, Vescicular, EC 3.6.3.44, 3.6.3.1
   PI pool [extracellular] → PI pool [cytosol]
   Evidence: PMID 10856719

3808. Transport of 1-Palmitoylglycerophosphoinositol
   1-Palmitoylglycerophosphoinositol [cytosol] → 1-Palmitoylglycerophosphoinositol [extracellular]
   Evidence: PMID 8145081 Closed in the default model.

3809. Transport of 1-Palmitoylglycerophosphoinositol, Vescicular
   1-Palmitoylglycerophosphoinositol [extracellular] → 1-Palmitoylglycerophosphoinositol [cytosol]
   Evidence: PMID 10856719 Closed in the default model.

3810. Transport of 1-Arachidonoylglycerophosphoinositol
   1-Arachidonoylglycerophosphoinositol [cytosol] → 1-Arachidonoylglycerophosphoinositol [extracellular]
   Evidence: PMID 8145081 Closed in the default model.

3811. Transport of 1-Arachidonoylglycerophosphoinositol, Vescicular
   1-Arachidonoylglycerophosphoinositol [extracellular] → 1-Arachidonoylglycerophosphoinositol [cytosol]
   Evidence: PMID 10856719 Closed in the default model.

3812. Transport of 1-Stearoylglycerophosphoinositol
   1-Stearoylglycerophosphoinositol [cytosol] → 1-Stearoylglycerophosphoinositol [extracellular]
   Evidence: PMID 8145081 Closed in the default model.

3813. Transport of 1-Stearoylglycerophosphoinositol, Vescicular
   1-Stearoylglycerophosphoinositol [extracellular] → 1-Stearoylglycerophosphoinositol [cytosol]
   Evidence: PMID 10856719 Closed in the default model.

3814. Transport of 1-Docosahexenoylglycerophosphocholine (Delta 4, 7, 10, 13, 16, 19), Sn1-Lpc (22:6), EC 3.6.3.44, 3.6.3.1
   ATP [cytosol] + H2O [cytosol] + 1-Docosahexenoylglycerophosphocholine (Delta 4, 7, 10, 13, 16, 19), Sn1-Lpc (22:6) [cytosol] → ADP [cytosol] + H+ [cytosol] + Pi [cytosol] + 1-Docosahexenoylglycerophosphocholine (Delta 4, 7, 10, 13, 16, 19), Sn1-Lpc (22:6) [extracellular]
   Genes: ABCB4 or ATP8B1 or ATP8B2 or ABCA1 or ATP10A
   Evidence: PMID 9070263, 11355874, 25947375 Closed in the default model.

3815. Transport of 1-Docosahexenoylglycerophosphocholine (Delta 4, 7, 10, 13, 16, 19), Sn1-Lpc (22:6), Vescicular, EC 3.6.3.44, 3.6.3.1
   1-Docosahexenoylglycerophosphocholine (Delta 4, 7, 10, 13, 16, 19), Sn1-Lpc (22:6) [extracellular] → 1-Docosahexenoylglycerophosphocholine (Delta 4, 7, 10, 13, 16, 19), Sn1-Lpc (22:6) [cytosol]
   Evidence: PMID 10856719 Closed in the default model.

3816. Transport of 2-Linoleoylglycerophosphocholine, EC 3.6.3.44, 3.6.3.1
   ATP [cytosol] + H2O [cytosol] + 2-Linoleoylglycerophosphocholine [cytosol] → ADP [cytosol] + H+ [cytosol] + Pi [cytosol] + 2-Linoleoylglycerophosphocholine [extracellular]
   Genes: ABCB4 or ATP8B1 or ATP8B2 or ABCA1 or ATP10A
   Evidence: PMID 9070263, 11355874, 25947375 Closed in the default model.

3817. Transport of 2-Linoleoylglycerophosphocholine, Vescicular
   2-Linoleoylglycerophosphocholine [extracellular] → 2-Linoleoylglycerophosphocholine [cytosol]
   Evidence: PMID 10856719 Closed in the default model.

3818. Transport of 2-Oleoylglycerophosphocholine, EC 3.6.3.44, 3.6.3.1
   ATP [cytosol] + H2O [cytosol] + 2-Oleoylglycerophosphocholine [cytosol] → ADP [cytosol] + H+ [cytosol] + Pi [cytosol] + 2-Oleoylglycerophosphocholine [extracellular]
   Genes: ABCB4 or ATP8B1 or ATP8B2 or ABCA1 or ATP10A
   Evidence: PMID 9070263, 11355874, 25947375 Closed in the default model.

3819. Transport of 2-Oleoylglycerophosphocholine, Vescicular
   2-Oleoylglycerophosphocholine [extracellular] → 2-Oleoylglycerophosphocholine [cytosol]
   Evidence: PMID 10856719 Closed in the default model.

3820. Transport of 2-Stearoylglycerophosphocholine, EC 3.6.3.44, 3.6.3.1
   ATP [cytosol] + H2O [cytosol] + 2-Stearoylglycerophosphocholine [cytosol] → ADP [cytosol] + H+ [cytosol] + Pi [cytosol] + 2-Stearoylglycerophosphocholine [extracellular]
   Genes: ABCB4 or ATP8B1 or ATP8B2 or ABCA1 or ATP10A
   Evidence: PMID 9070263, 11355874, 25947375 Closed in the default model.

3821. Transport of 2-Stearoylglycerophosphocholine, Vescicular
   2-Stearoylglycerophosphocholine [extracellular] → 2-Stearoylglycerophosphocholine [cytosol]
   Evidence: PMID 10856719 Closed in the default model.

3822. Transport of 1-Arachidonoyl-Glycero-3-Phosphocholine, EC 3.6.3.44, 3.6.3.1
   ATP [cytosol] + H2O [cytosol] + 1-Arachidonoyl-Glycero-3-Phosphocholine [cytosol] → ADP [cytosol] + H+ [cytosol] + Pi [cytosol] + 1-Arachidonoyl-Glycero-3-Phosphocholine [extracellular]
   Genes: ABCB4 or ATP8B1 or ATP8B2 or ABCA1 or ATP10A
   Evidence: PMID 9070263, 11355874, 25947375 Closed in the default model.

3823. Transport of 1-Arachidonoyl-Glycero-3-Phosphocholine, Vescicular
   1-Arachidonoyl-Glycero-3-Phosphocholine [extracellular] → 1-Arachidonoyl-Glycero-3-Phosphocholine [cytosol]
   Evidence: PMID 10856719 Closed in the default model.

3824. Transport of 1-Docosahexaenoylglycerophosphocholine, EC 3.6.3.44, 3.6.3.1
   ATP [cytosol] + H2O [cytosol] + 1-Docosahexaenoylglycerophosphocholine [cytosol] → ADP [cytosol] + H+ [cytosol] + Pi [cytosol] + 1-Docosahexaenoylglycerophosphocholine [extracellular]
   Genes: ABCB4 or ATP8B1 or ATP8B2 or ABCA1 or ATP10A
   Evidence: PMID 9070263, 11355874, 25947375 Closed in the default model.

3825. Transport of 1-Docosahexaenoylglycerophosphocholine, Vescicular
   1-Docosahexaenoylglycerophosphocholine [extracellular] → 1-Docosahexaenoylglycerophosphocholine [cytosol]
   Evidence: PMID 10856719 Closed in the default model.

3826. Transport of 1-Eicosadienoylglycerophosphocholine (Delta 11, 14), EC 3.6.3.44, 3.6.3.1
   ATP [cytosol] + H2O [cytosol] + 1-Eicosadienoylglycerophosphocholine (Delta 11,14) [cytosol] → ADP [cytosol] + H+ [cytosol] + Pi [cytosol] + 1-Eicosadienoylglycerophosphocholine (Delta 11,14) [extracellular]
   Genes: ABCB4 or ATP8B1 or ATP8B2 or ABCA1 or ATP10A
   Evidence: PMID 9070263, 11355874, 25947375 Closed in the default model.

3827. Transport of 1-Eicosadienoylglycerophosphocholine (Delta 11, 14), Vescicular
   1-Eicosadienoylglycerophosphocholine (Delta 11,14) [extracellular] → 1-Eicosadienoylglycerophosphocholine (Delta 11,14) [cytosol]
   Evidence: PMID 10856719 Closed in the default model.

3828. Transport of 1-Eicosatrienoylglycerophosphocholine (Delta 11, 14, 17), EC 3.6.3.44, 3.6.3.1
   ATP [cytosol] + H2O [cytosol] + 1-Eicosatrienoylglycerophosphocholine (Delta 11, 14, 17) [cytosol] → ADP [cytosol] + H+ [cytosol] + Pi [cytosol] + 1-Eicosatrienoylglycerophosphocholine (Delta 11, 14, 17) [extracellular]
   Genes: ABCB4 or ATP8B1 or ATP8B2 or ABCA1 or ATP10A
   Evidence: PMID 9070263, 11355874, 25947375 Closed in the default model.

3829. Transport of 1-Eicosatrienoylglycerophosphocholine (Delta 11, 14, 17), Vescicular
   1-Eicosatrienoylglycerophosphocholine (Delta 11, 14, 17) [extracellular] → 1-Eicosatrienoylglycerophosphocholine (Delta 11, 14, 17) [cytosol]
   Evidence: PMID 10856719 Closed in the default model.

3830. Transport of 1-Heptadecanoylglycerophosphocholine, EC 3.6.3.44, 3.6.3.1
   ATP [cytosol] + H2O [cytosol] + 1-Heptadecanoylglycerophosphocholine [cytosol] → ADP [cytosol] + H+ [cytosol] + Pi [cytosol] + 1-Heptadecanoylglycerophosphocholine [extracellular]
   Genes: ABCB4 or ATP8B1 or ATP8B2 or ABCA1 or ATP10A
   Evidence: PMID 9070263, 11355874, 25947375 Closed in the default model.

3831. Transport of 1-Heptadecanoylglycerophosphocholine, Vescicular
   1-Heptadecanoylglycerophosphocholine [extracellular] → 1-Heptadecanoylglycerophosphocholine [cytosol]
   Evidence: PMID 10856719 Closed in the default model.

3832. Transport of 1-Linoleoylglycerophosphocholine (Delta 9, 12), EC 3.6.3.44, 3.6.3.1
   ATP [cytosol] + H2O [cytosol] + 1-Linoleoylglycerophosphocholine (Delta 9,12) [cytosol] → ADP [cytosol] + H+ [cytosol] + Pi [cytosol] + 1-Linoleoylglycerophosphocholine (Delta 9,12) [extracellular]
   Genes: ABCB4 or ATP8B1 or ATP8B2 or ABCA1 or ATP10A
   Evidence: PMID 9070263, 11355874, 25947375 Closed in the default model.

3833. Transport of 1-Linoleoylglycerophosphocholine (Delta 9, 12), Vescicular, EC 3.6.3.44, 3.6.3.1
   1-Linoleoylglycerophosphocholine (Delta 9,12) [extracellular] → 1-Linoleoylglycerophosphocholine (Delta 9,12) [cytosol]
   Evidence: PMID 10856719 Closed in the default model.

3834. Transport of 1-Myristoylglycerophosphocholine, EC 3.6.3.44, 3.6.3.1
   ATP [cytosol] + H2O [cytosol] + 1-Myristoylglycerophosphocholine [cytosol] → ADP [cytosol] + H+ [cytosol] + Pi [cytosol] + 1-Myristoylglycerophosphocholine [extracellular]
   Genes: ABCB4 or ATP8B1 or ATP8B2 or ABCA1 or ATP10A
   Evidence: PMID 9070263, 11355874, 25947375 Closed in the default model.

3835. Transport of 1-Myristoylglycerophosphocholine, Vescicular
   1-Myristoylglycerophosphocholine [extracellular] → 1-Myristoylglycerophosphocholine [cytosol]
   Evidence: PMID 10856719 Closed in the default model.

3836. Transport of 1-Pentadecanoylglycerophosphocholine, Sn1-Lpc (15:0), EC 3.6.3.44, 3.6.3.1
   ATP [cytosol] + H2O [cytosol] + 1-Pentadecanoylglycerophosphocholine, Sn1-Lpc (15:0) [cytosol] → ADP [cytosol] + H+ [cytosol] + Pi [cytosol] + 1-Pentadecanoylglycerophosphocholine, Sn1-Lpc (15:0) [extracellular]
   Genes: ABCB4 or ATP8B1 or ATP8B2 or ABCA1 or ATP10A
   Evidence: PMID 9070263, 11355874, 25947375 Closed in the default model.

3837. Transport of 1-Pentadecanoylglycerophosphocholine, Sn1-Lpc (15:0), Vescicular
   1-Pentadecanoylglycerophosphocholine, Sn1-Lpc (15:0) [extracellular] → 1-Pentadecanoylglycerophosphocholine, Sn1-Lpc (15:0) [cytosol]
   Evidence: PMID 10856719 Closed in the default model.

3838. Transport of 1-Octadeca-Trienoylglycerophosphocholine, Sn1-Lpc (18:3, Delta 9, 12, 15), EC 3.6.3.44, 3.6.3.1
   ATP [cytosol] + H2O [cytosol] + 1-Octadeca-Trienoylglycerophosphocholine, Sn1-Lpc (18:3, Delta 9, 12, 15) [cytosol] → ADP [cytosol] + H+ [cytosol] + Pi [cytosol] + 1-Octadeca-Trienoylglycerophosphocholine, Sn1-Lpc (18:3, Delta 9, 12, 15) [extracellular]
   Genes: ABCB4 or ATP8B1 or ATP8B2 or ABCA1 or ATP10A
   Evidence: PMID 9070263, 11355874, 25947375 Closed in the default model.

3839. Transport of 1-Octadeca-Trienoylglycerophosphocholine, Sn1-Lpc (18:3, Delta 9, 12, 15), Vescicular
   1-Octadeca-Trienoylglycerophosphocholine, Sn1-Lpc (18:3, Delta 9, 12, 15) [extracellular] → 1-Octadeca-Trienoylglycerophosphocholine, Sn1-Lpc (18:3, Delta 9, 12, 15) [cytosol]
   Evidence: PMID 10856719 Closed in the default model.

3840. Transport of 1-Octadeca-Trienoylglycerophosphocholine, Sn1-Lpc (18:3, Delta 6, 9, 12), EC 3.6.3.44, 3.6.3.1
   ATP [cytosol] + H2O [cytosol] + 1-Octadeca-Trienoylglycerophosphocholine, Sn1-Lpc (18:3, Delta 6, 9, 12) [cytosol] → ADP [cytosol] + H+ [cytosol] + Pi [cytosol] + 1-Octadeca-Trienoylglycerophosphocholine, Sn1-Lpc (18:3, Delta 6, 9, 12) [extracellular]
   Genes: ABCB4 or ATP8B1 or ATP8B2 or ABCA1 or ATP10A
   Evidence: PMID 9070263, 11355874, 25947375 Closed in the default model.

3841. Transport of 1-Octadeca-Trienoylglycerophosphocholine, Sn1-Lpc (18:3, Delta 6, 9, 12), Vescicular
   1-Octadeca-Trienoylglycerophosphocholine, Sn1-Lpc (18:3, Delta 6, 9, 12) [extracellular] → 1-Octadeca-Trienoylglycerophosphocholine, Sn1-Lpc (18:3, Delta 6, 9, 12) [cytosol]
   Evidence: PMID 10856719 Closed in the default model.

3842. Transport of 1-NoNADecanoylglycerophosphocholine, Sn1-Lpc (19:0), EC 3.6.3.44, 3.6.3.1
   ATP [cytosol] + H2O [cytosol] + 1-Nonadecanoylglycerophosphocholine, Sn1-Lpc (19:0) [cytosol] → ADP [cytosol] + H+ [cytosol] + Pi [cytosol] + 1-Nonadecanoylglycerophosphocholine, Sn1-Lpc (19:0) [extracellular]
   Genes: ABCB4 or ATP8B1 or ATP8B2 or ABCA1 or ATP10A
   Evidence: PMID 9070263, 11355874, 25947375 Closed in the default model.

3843. Transport of 1-NoNADecanoylglycerophosphocholine, Sn1-Lpc (19:0), Vescicular, EC 3.6.3.44, 3.6.3.1
   1-Nonadecanoylglycerophosphocholine, Sn1-Lpc (19:0) [extracellular] → 1-Nonadecanoylglycerophosphocholine, Sn1-Lpc (19:0) [cytosol]
   Evidence: PMID 10856719 Closed in the default model.

3844. Transport of 1-Eicosenoylglycerophosphocholine (Delta 11) , Sn1-Lpc (20:1), EC 3.6.3.44, 3.6.3.1
   ATP [cytosol] + H2O [cytosol] + 1-Eicosenoylglycerophosphocholine (Delta 11) ,Sn1-Lpc (20:1) [cytosol] → ADP [cytosol] + H+ [cytosol] + Pi [cytosol] + 1-Eicosenoylglycerophosphocholine (Delta 11) ,Sn1-Lpc (20:1) [extracellular]
   Genes: ABCB4 or ATP8B1 or ATP8B2 or ABCA1 or ATP10A
   Evidence: PMID 9070263, 11355874, 25947375 Closed in the default model.

3845. Transport of 1-Eicosenoylglycerophosphocholine (Delta 11) , Sn1-Lpc (20:1), Vescicular, EC 3.6.3.44, 3.6.3.1
   1-Eicosenoylglycerophosphocholine (Delta 11) ,Sn1-Lpc (20:1) [extracellular] → 1-Eicosenoylglycerophosphocholine (Delta 11) ,Sn1-Lpc (20:1) [cytosol]
   Evidence: PMID 10856719 Closed in the default model.

3846. Transport of 1-Dihomo-Linolenoylglycerophosphocholine (20:3, Delta 8, 11, 14), Lysopc A C20:3, EC 3.6.3.44, 3.6.3.1
   ATP [cytosol] + H2O [cytosol] + 1-Dihomo-Linolenoylglycerophosphocholine (20:3, Delta 8, 11, 14), Lysopc A C20:3 [cytosol] → ADP [cytosol] + H+ [cytosol] + Pi [cytosol] + 1-Dihomo-Linolenoylglycerophosphocholine (20:3, Delta 8, 11, 14), Lysopc A C20:3 [extracellular]
   Genes: ABCB4 or ATP8B1 or ATP8B2 or ABCA1 or ATP10A
   Evidence: PMID 9070263, 11355874, 25947375 Closed in the default model.

3847. Transport of 1-Dihomo-Linolenoylglycerophosphocholine (20:3, Delta 8, 11, 14), Lysopc A C20:3, Vescicular, EC 3.6.3.44, 3.6.3.1
   1-Dihomo-Linolenoylglycerophosphocholine (20:3, Delta 8, 11, 14), Lysopc A C20:3 [extracellular] → 1-Dihomo-Linolenoylglycerophosphocholine (20:3, Delta 8, 11, 14), Lysopc A C20:3 [cytosol]
   Evidence: PMID 10856719 Closed in the default model.

3848. Transport of 1-Eicosatetraenoylglycerophosphocholine (Delta 8, 11, 14, 17), Sn1-Lpc (20:4), EC 3.6.3.44, 3.6.3.1
   ATP [cytosol] + H2O [cytosol] + 1-Eicosatetraenoylglycerophosphocholine (Delta 8, 11, 14, 17), Sn1-Lpc (20:4) [cytosol] → ADP [cytosol] + H+ [cytosol] + Pi [cytosol] + 1-Eicosatetraenoylglycerophosphocholine (Delta 8, 11, 14, 17), Sn1-Lpc (20:4) [extracellular]
   Genes: ABCB4 or ATP8B1 or ATP8B2 or ABCA1 or ATP10A
   Evidence: PMID 9070263, 11355874, 25947375 Closed in the default model.

3849. Transport of 1-Eicosatetraenoylglycerophosphocholine (Delta 8, 11, 14, 17), Sn1-Lpc (20:4), Vescicular, EC 3.6.3.44, 3.6.3.1
   1-Eicosatetraenoylglycerophosphocholine (Delta 8, 11, 14, 17), Sn1-Lpc (20:4) [extracellular] → 1-Eicosatetraenoylglycerophosphocholine (Delta 8, 11, 14, 17), Sn1-Lpc (20:4) [cytosol]
   Evidence: PMID 10856719 Closed in the default model.

3850. Transport of 1-Eicosapentenoylglycerophosphocholine (Delta 5, 8, 11, 14, 17), Sn1-Lpc (20:5), EC 3.6.3.44, 3.6.3.1
   ATP [cytosol] + H2O [cytosol] + 1-Eicosapentenoylglycerophosphocholine (Delta 5, 8, 11, 14, 17), Sn1-Lpc (20:5) [cytosol] → ADP [cytosol] + H+ [cytosol] + Pi [cytosol] + 1-Eicosapentenoylglycerophosphocholine (Delta 5, 8, 11, 14, 17), Sn1-Lpc (20:5) [extracellular]
   Genes: ABCB4 or ATP8B1 or ATP8B2 or ABCA1 or ATP10A
   Evidence: PMID 9070263, 11355874, 25947375 Closed in the default model.

3851. Transport of 1-Eicosapentenoylglycerophosphocholine (Delta 5, 8, 11, 14, 17), Sn1-Lpc (20:5), Vescicular, EC 3.6.3.44, 3.6.3.1
   1-Eicosapentenoylglycerophosphocholine (Delta 5, 8, 11, 14, 17), Sn1-Lpc (20:5) [extracellular] → 1-Eicosapentenoylglycerophosphocholine (Delta 5, 8, 11, 14, 17), Sn1-Lpc (20:5) [cytosol]
   Evidence: PMID 10856719 Closed in the default model.

3852. Transport of 1-Docosatetraenoylglycerophosphocholine (Delta 7, 10, 13, 16), Sn1-Lpc (22:4), EC 3.6.3.44, 3.6.3.1
   ATP [cytosol] + H2O [cytosol] + 1-Docosatetraenoylglycerophosphocholine (Delta 7, 10, 13, 16), Sn1-Lpc (22:4) [cytosol] → ADP [cytosol] + H+ [cytosol] + Pi [cytosol] + 1-Docosatetraenoylglycerophosphocholine (Delta 7, 10, 13, 16), Sn1-Lpc (22:4) [extracellular]
   Genes: ABCB4 or ATP8B1 or ATP8B2 or ABCA1 or ATP10A
   Evidence: PMID 9070263, 11355874, 25947375 Closed in the default model.

3853. Transport of 1-Docosatetraenoylglycerophosphocholine (Delta 7, 10, 13, 16), Sn1-Lpc (22:4), Vescicular, EC 3.6.3.44, 3.6.3.1
   1-Docosatetraenoylglycerophosphocholine (Delta 7, 10, 13, 16), Sn1-Lpc (22:4) [extracellular] → 1-Docosatetraenoylglycerophosphocholine (Delta 7, 10, 13, 16), Sn1-Lpc (22:4) [cytosol]
   Evidence: PMID 10856719 Closed in the default model.

3854. Transport of 1-Docosapentenoylglycerophosphocholine (Delta 7, 10, 13, 16, 19), Sn1-Lpc (22:5)-W3, EC 3.6.3.44, 3.6.3.1
   ATP [cytosol] + H2O [cytosol] + 1-Docosapentenoylglycerophosphocholine (Delta 7, 10, 13, 16, 19), Sn1-Lpc (22:5)-W3 [cytosol] → ADP [cytosol] + H+ [cytosol] + Pi [cytosol] + 1-Docosapentenoylglycerophosphocholine (Delta 7, 10, 13, 16, 19), Sn1-Lpc (22:5)-W3 [extracellular]
   Genes: ABCB4 or ATP8B1 or ATP8B2 or ABCA1 or ATP10A
   Evidence: PMID 9070263, 11355874, 25947375 Closed in the default model.

3855. Transport of 1-Docosapentenoylglycerophosphocholine (Delta 7, 10, 13, 16, 19), Sn1-Lpc (22:5)-W3, Vescicular, EC 3.6.3.44, 3.6.3.1
   1-Docosapentenoylglycerophosphocholine (Delta 7, 10, 13, 16, 19), Sn1-Lpc (22:5)-W3 [extracellular] → 1-Docosapentenoylglycerophosphocholine (Delta 7, 10, 13, 16, 19), Sn1-Lpc (22:5)-W3 [cytosol]
   Evidence: PMID 10856719 Closed in the default model.

3856. Transport of 1-Docosapentenoylglycerophosphocholine (Delta 4, 7, 10, 13, 16), Sn1-Lpc (22:5)-W6, EC 3.6.3.44, 3.6.3.1
   ATP [cytosol] + H2O [cytosol] + 1-Docosapentenoylglycerophosphocholine (Delta 4, 7, 10, 13, 16), Sn1-Lpc (22:5)-W6 [cytosol] → ADP [cytosol] + H+ [cytosol] + Pi [cytosol] + 1-Docosapentenoylglycerophosphocholine (Delta 4, 7, 10, 13, 16), Sn1-Lpc (22:5)-W6 [extracellular]
   Genes: ABCB4 or ATP8B1 or ATP8B2 or ABCA1 or ATP10A
   Evidence: PMID 9070263, 11355874, 25947375 Closed in the default model.

3857. Transport of 1-Docosapentenoylglycerophosphocholine (Delta 4, 7, 10, 13, 16), Sn1-Lpc (22:5)-W6, Vescicular, EC 3.6.3.44, 3.6.3.1
   1-Docosapentenoylglycerophosphocholine (Delta 4, 7, 10, 13, 16), Sn1-Lpc (22:5)-W6 [extracellular] → 1-Docosapentenoylglycerophosphocholine (Delta 4, 7, 10, 13, 16), Sn1-Lpc (22:5)-W6 [cytosol]
   Evidence: PMID 10856719 Closed in the default model.

3858. Transport of 1-Lignocericylglycerophosphocholine (24:0), Lysopc A C24, EC 3.6.3.44, 3.6.3.1
   ATP [cytosol] + H2O [cytosol] + 1-Lignocericylglycerophosphocholine (24:0), Lysopc A C24 [cytosol] → ADP [cytosol] + H+ [cytosol] + Pi [cytosol] + 1-Lignocericylglycerophosphocholine (24:0), Lysopc A C24 [extracellular]
   Genes: ABCB4 or ATP8B1 or ATP8B2 or ABCA1 or ATP10A
   Evidence: PMID 9070263, 11355874, 25947375 Closed in the default model.

3859. Transport of 1-Lignocericylglycerophosphocholine (24:0), Lysopc A C24, Vescicular, EC 3.6.3.44, 3.6.3.1
   1-Lignocericylglycerophosphocholine (24:0), Lysopc A C24 [extracellular] → 1-Lignocericylglycerophosphocholine (24:0), Lysopc A C24 [cytosol]
   Evidence: PMID 10856719 Closed in the default model.

3860. Transport of 1-Oleoylglycerophosphocholine (Delta 9), EC 3.6.3.44, 3.6.3.1
   ATP [cytosol] + H2O [cytosol] + 1-Oleoylglycerophosphocholine (Delta 9) [cytosol] → ADP [cytosol] + H+ [cytosol] + Pi [cytosol] + 1-Oleoylglycerophosphocholine (Delta 9) [extracellular]
   Genes: ABCB4 or ATP8B1 or ATP8B2 or ABCA1 or ATP10A
   Evidence: PMID 9070263, 11355874, 25947375 Closed in the default model.

3861. Transport of 1-Oleoylglycerophosphocholine (Delta 9), Vescicular, EC 3.6.3.44, 3.6.3.1
   1-Oleoylglycerophosphocholine (Delta 9) [extracellular] → 1-Oleoylglycerophosphocholine (Delta 9) [cytosol]
   Evidence: PMID 10856719 Closed in the default model.

3862. Transport of 1-Palmitoleoylglycerophosphocholine (Delta 9), EC 3.6.3.44, 3.6.3.1
   ATP [cytosol] + H2O [cytosol] + 1-Palmitoleoylglycerophosphocholine (Delta 9) [cytosol] → ADP [cytosol] + H+ [cytosol] + Pi [cytosol] + 1-Palmitoleoylglycerophosphocholine (Delta 9) [extracellular]
   Genes: ABCB4 or ATP8B1 or ATP8B2 or ABCA1 or ATP10A
   Evidence: PMID 9070263, 11355874, 25947375 Closed in the default model.

3863. Transport of 1-Palmitoleoylglycerophosphocholine (Delta 9), Vescicular, EC 3.6.3.44, 3.6.3.1
   1-Palmitoleoylglycerophosphocholine (Delta 9) [extracellular] → 1-Palmitoleoylglycerophosphocholine (Delta 9) [cytosol]
   Evidence: PMID 10856719 Closed in the default model.

3864. Transport of 1-Stearoylglycerophosphocholine, EC 3.6.3.44, 3.6.3.1
   ATP [cytosol] + H2O [cytosol] + 1-Stearoylglycerophosphocholine [cytosol] → ADP [cytosol] + H+ [cytosol] + Pi [cytosol] + 1-Stearoylglycerophosphocholine [extracellular]
   Genes: ABCB4 or ATP8B1 or ATP8B2 or ABCA1 or ATP10A
   Evidence: PMID 9070263, 11355874, 25947375 Closed in the default model.

3865. Transport of 1-Stearoylglycerophosphocholine, Vescicular, EC 3.6.3.44, 3.6.3.1
   1-Stearoylglycerophosphocholine [extracellular] → 1-Stearoylglycerophosphocholine [cytosol]
   Evidence: PMID 10856719 Closed in the default model.

3866. Transport of 1-Didecanoylglycerophosphoethanolamine (C12:0 Pe), EC 3.6.3.1
   ATP [cytosol] + H2O [cytosol] + 1-Didecanoylglycerophosphoethanolamine (C12:0 Pe) [cytosol] → ADP [cytosol] + H+ [cytosol] + Pi [cytosol] + 1-Didecanoylglycerophosphoethanolamine (C12:0 Pe) [extracellular]
   Genes: ATP11A or ATP11C
   Evidence: PMID 25947375

3867. Transport of 1-Didecanoylglycerophosphoethanolamine (C12:0 Pe), Vescicular, EC 3.6.3.44, 3.6.3.1
   1-Didecanoylglycerophosphoethanolamine (C12:0 Pe) [extracellular] → 1-Didecanoylglycerophosphoethanolamine (C12:0 Pe) [cytosol]
   Evidence: PMID 10856719

3868. Transport of 1-Tridecanoylglycerophosphoethanolamine (C13:0 Pe), EC 3.6.3.1
   ATP [cytosol] + H2O [cytosol] + 1-Tridecanoylglycerophosphoethanolamine (C13:0 Pe) [cytosol] → ADP [cytosol] + H+ [cytosol] + Pi [cytosol] + 1-Tridecanoylglycerophosphoethanolamine (C13:0 Pe) [extracellular]
   Genes: ATP11A or ATP11C
   Evidence: PMID 25947375

3869. Transport of 1-Tridecanoylglycerophosphoethanolamine (C13:0 Pe), Vescicular, EC 3.6.3.44, 3.6.3.1
   1-Tridecanoylglycerophosphoethanolamine (C13:0 Pe) [extracellular] → 1-Tridecanoylglycerophosphoethanolamine (C13:0 Pe) [cytosol]
   Evidence: PMID 10856719

3870. Transport of 1-Myristoylglycerophosphoethanolamine (C14:0 Pe), EC 3.6.3.1
   ATP [cytosol] + H2O [cytosol] + 1-Myristoylglycerophosphoethanolamine (C14:0 Pe) [cytosol] → ADP [cytosol] + H+ [cytosol] + Pi [cytosol] + 1-Myristoylglycerophosphoethanolamine (C14:0 Pe) [extracellular]
   Genes: ATP11A or ATP11C
   Evidence: PMID 25947375

3871. Transport of 1-Myristoylglycerophosphoethanolamine (C14:0 Pe), Vescicular, EC 3.6.3.44, 3.6.3.1
   1-Myristoylglycerophosphoethanolamine (C14:0 Pe) [extracellular] → 1-Myristoylglycerophosphoethanolamine (C14:0 Pe) [cytosol]
   Evidence: PMID 10856719

3872. Transport of 1-Pentadecanoylglycerophosphoethanolamine (C15:0 Pe), EC 3.6.3.1
   ATP [cytosol] + H2O [cytosol] + 1-Pentadecanoylglycerophosphoethanolamine (C15:0 Pe) [cytosol] → ADP [cytosol] + H+ [cytosol] + Pi [cytosol] + 1-Pentadecanoylglycerophosphoethanolamine (C15:0 Pe) [extracellular]
   Genes: ATP11A or ATP11C
   Evidence: PMID 25947375

3873. Transport of 1-Pentadecanoylglycerophosphoethanolamine (C15:0 Pe), Vescicular, EC 3.6.3.44, 3.6.3.1
   1-Pentadecanoylglycerophosphoethanolamine (C15:0 Pe) [extracellular] → 1-Pentadecanoylglycerophosphoethanolamine (C15:0 Pe) [cytosol]
   Evidence: PMID 10856719

3874. Transport of 1-Hexadecenoylglycerophosphoethanolamine (C16:1 Pe, Delta 9), EC 3.6.3.1
   ATP [cytosol] + H2O [cytosol] + 1-Hexadecenoylglycerophosphoethanolamine (C16:1 Pe, Delta 9) [cytosol] → ADP [cytosol] + H+ [cytosol] + Pi [cytosol] + 1-Hexadecenoylglycerophosphoethanolamine (C16:1 Pe, Delta 9) [extracellular]
   Genes: ATP11A or ATP11C
   Evidence: PMID 25947375

3875. Transport of 1-Hexadecenoylglycerophosphoethanolamine (C16:1 Pe, Delta 9), Vescicular, EC 3.6.3.44, 3.6.3.1
   1-Hexadecenoylglycerophosphoethanolamine (C16:1 Pe, Delta 9) [extracellular] → 1-Hexadecenoylglycerophosphoethanolamine (C16:1 Pe, Delta 9) [cytosol]
   Evidence: PMID 10856719

3876. Transport of 1-Heptadecanoylglycerophosphoethanolamine (C17:0 Pe), EC 3.6.3.1
   ATP [cytosol] + H2O [cytosol] + 1-Heptadecanoylglycerophosphoethanolamine (C17:0 Pe) [cytosol] → ADP [cytosol] + H+ [cytosol] + Pi [cytosol] + 1-Heptadecanoylglycerophosphoethanolamine (C17:0 Pe) [extracellular]
   Genes: ATP11A or ATP11C
   Evidence: PMID 25947375

3877. Transport of 1-Heptadecanoylglycerophosphoethanolamine (C17:0 Pe), Vescicular, EC 3.6.3.44, 3.6.3.1
   1-Heptadecanoylglycerophosphoethanolamine (C17:0 Pe) [extracellular] → 1-Heptadecanoylglycerophosphoethanolamine (C17:0 Pe) [cytosol]
   Evidence: PMID 10856719

3878. 1-Eicosatrienoylglycerophosphoethanolamine (Delta 11, 14, 17), Lpe (20:3), EC 3.6.3.1
   ATP [cytosol] + H2O [cytosol] + 1-Eicosatrienoylglycerophosphoethanolamine (Delta 11, 14, 17), Lpe (20:3) [cytosol] → ADP [cytosol] + H+ [cytosol] + Pi [cytosol] + 1-Eicosatrienoylglycerophosphoethanolamine (Delta 11, 14, 17), Lpe (20:3) [extracellular]
   Genes: ATP11A or ATP11C
   Evidence: PMID 25947375

3879. 1-Eicosatrienoylglycerophosphoethanolamine (Delta 11, 14, 17), Lpe (20:3), Vescicular, EC 3.6.3.44, 3.6.3.1
   1-Eicosatrienoylglycerophosphoethanolamine (Delta 11, 14, 17), Lpe (20:3) [extracellular] → 1-Eicosatrienoylglycerophosphoethanolamine (Delta 11, 14, 17), Lpe (20:3) [cytosol]
   Evidence: PMID 10856719

3880. Transport of 1-Docosahexenoylglyceroethanolamine (Delta 4, 7, 10, 13, 16, 19), Lpe (22:6), EC 3.6.3.1
   ATP [cytosol] + H2O [cytosol] + 1-Docosahexenoylglyceroethanolamine (Delta 4, 7, 10, 13, 16, 19), Lpe (22:6) [cytosol] → ADP [cytosol] + H+ [cytosol] + Pi [cytosol] + 1-Docosahexenoylglyceroethanolamine (Delta 4, 7, 10, 13, 16, 19), Lpe (22:6) [extracellular]
   Genes: ATP11A or ATP11C
   Evidence: PMID 25947375

3881. Transport of 1-Docosahexenoylglyceroethanolamine (Delta 4, 7, 10, 13, 16, 19), Lpe (22:6), Vescicular, EC 3.6.3.44, 3.6.3.1
   1-Docosahexenoylglyceroethanolamine (Delta 4, 7, 10, 13, 16, 19), Lpe (22:6) [extracellular] → 1-Docosahexenoylglyceroethanolamine (Delta 4, 7, 10, 13, 16, 19), Lpe (22:6) [cytosol]
   Evidence: PMID 10856719

3882. Transport of 2-Linoleoylglycerophosphoethanolamine, EC 3.6.3.1
   ATP [cytosol] + H2O [cytosol] + 2-Linoleoylglycerophosphoethanolamine [cytosol] → ADP [cytosol] + H+ [cytosol] + Pi [cytosol] + 2-Linoleoylglycerophosphoethanolamine [extracellular]
   Genes: ATP11A or ATP11C
   Evidence: PMID 25947375

3883. Transport of 2-Linoleoylglycerophosphoethanolamine, Vescicular, EC 3.6.3.44, 3.6.3.1
   2-Linoleoylglycerophosphoethanolamine [extracellular] → 2-Linoleoylglycerophosphoethanolamine [cytosol]
   Evidence: PMID 10856719

3884. Transport of 1-Arachidonoyl-Sn-Glycero-3-Phosphoethanolamine, EC 3.6.3.1
   ATP [cytosol] + H2O [cytosol] + 1-Arachidonoyl-Sn-Glycero-3-Phosphoethanolamine [cytosol] → ADP [cytosol] + H+ [cytosol] + Pi [cytosol] + 1-Arachidonoyl-Sn-Glycero-3-Phosphoethanolamine [extracellular]
   Genes: ATP11A or ATP11C
   Evidence: PMID 25947375

3885. Transport of 1-Arachidonoyl-Sn-Glycero-3-Phosphoethanolamine, Vescicular, EC 3.6.3.44, 3.6.3.1
   1-Arachidonoyl-Sn-Glycero-3-Phosphoethanolamine [extracellular] → 1-Arachidonoyl-Sn-Glycero-3-Phosphoethanolamine [cytosol]
   Evidence: PMID 10856719

3886. Transport of 1-Dihomo-Linolenoylglycerophosphoethanolamine (20:3, Delta 8, 11, 14), EC 3.6.3.1
   ATP [cytosol] + H2O [cytosol] + 1-Dihomo-Linolenoylglycerophosphoethanolamine (20:3, Delta 8, 11, 14) [cytosol] → ADP [cytosol] + H+ [cytosol] + Pi [cytosol] + 1-Dihomo-Linolenoylglycerophosphoethanolamine (20:3, Delta 8, 11, 14) [extracellular]
   Genes: ATP11A or ATP11C
   Evidence: PMID 25947375

3887. Transport of 1-Dihomo-Linolenoylglycerophosphoethanolamine (20:3, Delta 8, 11, 14), Vescicular, EC 3.6.3.44, 3.6.3.1
   1-Dihomo-Linolenoylglycerophosphoethanolamine (20:3, Delta 8, 11, 14) [extracellular] → 1-Dihomo-Linolenoylglycerophosphoethanolamine (20:3, Delta 8, 11, 14) [cytosol]
   Evidence: PMID 10856719

3888. Transport of 1-Linoleoylglycerophosphoethanolamine (Delta 9, 12), EC 3.6.3.1
   ATP [cytosol] + H2O [cytosol] + 1-Linoleoylglycerophosphoethanolamine (Delta 9,12) [cytosol] → ADP [cytosol] + H+ [cytosol] + Pi [cytosol] + 1-Linoleoylglycerophosphoethanolamine (Delta 9,12) [extracellular]
   Genes: ATP11A or ATP11C
   Evidence: PMID 25947375

3889. Transport of 1-Linoleoylglycerophosphoethanolamine (Delta 9, 12), Vescicular, EC 3.6.3.44, 3.6.3.1
   1-Linoleoylglycerophosphoethanolamine (Delta 9,12) [extracellular] → 1-Linoleoylglycerophosphoethanolamine (Delta 9,12) [cytosol]
   Evidence: PMID 10856719

3890. Transport of 1-Palmitoylglycerophosphoethanolamine, EC 3.6.3.1
   ATP [cytosol] + H2O [cytosol] + 1-Palmitoylglycerophosphoethanolamine [cytosol] → ADP [cytosol] + H+ [cytosol] + Pi [cytosol] + 1-Palmitoylglycerophosphoethanolamine [extracellular]
   Genes: ATP11A or ATP11C
   Evidence: PMID 25947375

3891. Transport of 1-Palmitoylglycerophosphoethanolamine, Vescicular, EC 3.6.3.1
   1-Palmitoylglycerophosphoethanolamine [extracellular] → 1-Palmitoylglycerophosphoethanolamine [cytosol]
   Evidence: PMID 10856719

3892. Transport of 1-Oleoylglycerophosphoethanolamine (Delta 9), EC 3.6.3.1
   ATP [cytosol] + H2O [cytosol] + 1-Oleoylglycerophosphoethanolamine (Delta 9) [cytosol] → ADP [cytosol] + H+ [cytosol] + Pi [cytosol] + 1-Oleoylglycerophosphoethanolamine (Delta 9) [extracellular]
   Genes: ATP11A or ATP11C
   Evidence: PMID 25947375

3893. Transport of 1-Oleoylglycerophosphoethanolamine (Delta 9), Vescicular, EC 3.6.3.1
   1-Oleoylglycerophosphoethanolamine (Delta 9) [extracellular] → 1-Oleoylglycerophosphoethanolamine (Delta 9) [cytosol]
   Evidence: PMID 10856719

3894. Transport of 1-Palmitoylglycerophosphocholine, EC 3.6.3.44, 3.6.3.1
   ATP [cytosol] + H2O [cytosol] + 1-Palmitoylglycerophosphocholine [cytosol] → ADP [cytosol] + H+ [cytosol] + Pi [cytosol] + 1-Palmitoylglycerophosphocholine [extracellular]
   Genes: ABCB4 or ATP8B1 or ATP8B2 or ABCA1 or ATP10A
   Evidence: PMID 9070263, 11355874, 25947375 Closed in the default model.

3895. Transport of 1-Palmitoylglycerophosphocholine, Vescicular, EC 3.6.3.44, 3.6.3.1
   1-Palmitoylglycerophosphocholine [extracellular] → 1-Palmitoylglycerophosphocholine [cytosol]
   Evidence: PMID 10856719 Closed in the default model.

3896. Transport of 1-Stearoylglycerophosphoethanolamine, EC 3.6.3.1
   ATP [cytosol] + H2O [cytosol] + 1-Stearoylglycerophosphoethanolamine [cytosol] → ADP [cytosol] + H+ [cytosol] + Pi [cytosol] + 1-Stearoylglycerophosphoethanolamine [extracellular]
   Genes: ATP11A or ATP11C
   Evidence: PMID 25947375

3897. Transport of 1-Stearoylglycerophosphoethanolamine, Vescicular, EC 3.6.3.1
   1-Stearoylglycerophosphoethanolamine [extracellular] → 1-Stearoylglycerophosphoethanolamine [cytosol]
   Evidence: PMID 10856719

3898. Transport of Sphingomyelin (D18:0/24:1)
   Sm (D18:0/24:1), Sphingomyelin [cytosol] → Sm (D18:0/24:1), Sphingomyelin [extracellular] Closed in the default model.

3899. Transport of Sphingomyelin (D18:0/24:1) Vescicular Transport, EC 3.6.3.1
   Sm (D18:0/24:1), Sphingomyelin [extracellular] → Sm (D18:0/24:1), Sphingomyelin [cytosol]
   Evidence: PMID 11581500, 10856719 Closed in the default model.

3900. Transport of Sphingomyelin (D18:0/24:1), Active Transport, EC 3.6.3.44
   ATP [cytosol] + H2O [cytosol] + Sm (D18:0/24:1), Sphingomyelin [cytosol] → ADP [cytosol] + H+ [cytosol] + Pi [cytosol] + Sm (D18:0/24:1), Sphingomyelin [extracellular]
   Genes: ABCB1 or ABCC1 Closed in the default model.

3901. Transport of Sphingomyelin (D18:1/14:0)
   Sm (D18:1/14:0), Sphingomyelin [cytosol] → Sm (D18:1/14:0), Sphingomyelin [extracellular] Closed in the default model.

3902. Transport of Sphingomyelin (D18:1/14:0), Vescicular Transport, EC 3.6.3.1
   Sm (D18:1/14:0), Sphingomyelin [extracellular] → Sm (D18:1/14:0), Sphingomyelin [cytosol]
   Evidence: PMID 11581500, 10856719 Closed in the default model.

3903. Transport of Sphingomyelin (D18:1/14:0), Active Transport, EC 3.6.3.44
   ATP [cytosol] + H2O [cytosol] + Sm (D18:1/14:0), Sphingomyelin [cytosol] → ADP [cytosol] + H+ [cytosol] + Pi [cytosol] + Sm (D18:1/14:0), Sphingomyelin [extracellular]
   Genes: ABCB1 or ABCC1 Closed in the default model.

3904. Transport of Sphingomyelin (D18:1/15:0)
   Sm (D18:1/15:0), Sphingomyelin [cytosol] → Sm (D18:1/15:0), Sphingomyelin [extracellular] Closed in the default model.

3905. Transport of Sphingomyelin (D18:1/15:0), Vescicular Transport, EC 3.6.3.1
   Sm (D18:1/15:0), Sphingomyelin [extracellular] → Sm (D18:1/15:0), Sphingomyelin [cytosol]
   Evidence: PMID 11581500, 10856719 Closed in the default model.

3906. Transport of Sphingomyelin (D18:1/15:0), Active Transport, EC 3.6.3.44
   ATP [cytosol] + H2O [cytosol] + Sm (D18:1/15:0), Sphingomyelin [cytosol] → ADP [cytosol] + H+ [cytosol] + Pi [cytosol] + Sm (D18:1/15:0), Sphingomyelin [extracellular]
   Genes: ABCB1 or ABCC1 Closed in the default model.

3907. Transport of Sphingomyelin (D18:1/16:0)
   Sm (D18:1/16:0), Sphingomyelin [cytosol] → Sm (D18:1/16:0), Sphingomyelin [extracellular] Closed in the default model.

3908. Transport of Sphingomyelin (D18:1/16:0), Vescicular Transport, EC 3.6.3.1
   Sm (D18:1/16:0), Sphingomyelin [extracellular] → Sm (D18:1/16:0), Sphingomyelin [cytosol]
   Evidence: PMID 11581500, 10856719 Closed in the default model.

3909. Transport of Sphingomyelin (D18:1/16:0), Active Transport, EC 3.6.3.44
   ATP [cytosol] + H2O [cytosol] + Sm (D18:1/16:0), Sphingomyelin [cytosol] → ADP [cytosol] + H+ [cytosol] + Pi [cytosol] + Sm (D18:1/16:0), Sphingomyelin [extracellular]
   Genes: ABCB1 or ABCC1 Closed in the default model.

3910. Transport of Sphingomyelin (D18:1/16:1)
   Sm (D18:1/16:1), Sphingomyelin [cytosol] → Sm (D18:1/16:1), Sphingomyelin [extracellular] Closed in the default model.

3911. Transport of Sphingomyelin (D18:1/16:1), Vescicular Transport, EC 3.6.3.1
   Sm (D18:1/16:1), Sphingomyelin [extracellular] → Sm (D18:1/16:1), Sphingomyelin [cytosol]
   Evidence: PMID 11581500, 10856719 Closed in the default model.

Subsystem: Transport reactions